One subsystem of Path2Models BMID000000142827, a genome-scale metabolic model of Helicobacter pylori (strain SouthAfrica7): 2 reactions and 2 genes.
The model assigns no subsystems; reactions are grouped by the KEGG pathway of their KEGG reaction, so a group may be only a fragment of its pathway. Arrows are two-way because the pipeline did not curate directions.

1. D-alanine:D-alanine ligase (ADP-forming), EC 6.3.2.4
   H(+) + D-alanyl-D-alanine + ADP + phosphate <-> 2 D-alanine zwitterion + ATP  (intracellular)
   Genes: HPSA_03530

2. alanine racemase, EC 5.1.1.1
   D-alanine zwitterion <-> L-alanine zwitterion  (intracellular)
   Genes: HPSA_04550

Genes: HPSA_03530, HPSA_04550

Subsystem: D-Alanine metabolism